One subsystem of AGORA2 Escherichia coli ED1a, a genome-scale metabolic model of Escherichia coli ED1a, version 2.01: 6 reactions and 8 genes.

- L-Carnitinyl-CoA <=> crotonobetainyl-CoA + H2O in the cytosol. Carnityl-CoA dehydratse (EC 4.2.1.149), encoded by ECED1_RS00190 or WP_000004399.1.
- 2,3-Dihydroxybenzoate + ATP + H+ => (2,3-Dihydroxybenzoyl)adenylate + Diphosphate in the cytosol. 2,3-dihydroxybenzoate adenylate synthase (EC 2.7.7.58), encoded by ECED1_RS02930.
- L-Arginyl-Protein + H2O + H+ <=> Ammonium + Protein L-citrulline in the cytosol. Protein arginine iminohydrolase, encoded by ECED1_RS02615.
- NADP+ + Protein dithiol <=> H+ + NADPH + Protein disulfide in the cytosol. NADPH protein-disulfide oxidoreductase, encoded by ECED1_RS24830.
- ATP + Dephospho-CoA + H+ <=> Adenine + 2-(5-triphosphoribosyl)-3-dephospho-CoA in the cytosol. triphosphoribosyl-dephospho-CoA synthase, encoded by ECED1_RS14840 or WP_001295473.1.
- H2O + Peptide-L-methionine + Oxidized thioredoxin <=> Peptide-L-methionine (R)-S-oxide + Reduced thioredoxin in the cytosol. Peptide-methionine thioredoxin-disulfide S-oxidoreductase, encoded by ECED1_RS10040.

Subsystem: Others